ABC transporters - Bacillus sp. SDLI1
KEGG pathway bacs02010
Organism: Bacillus sp. SDLI1 (Prokaryotes > Bacteria > Bacilli > Bacillus)
Projected from a reference pathway through KEGG orthologs, so not all of it need apply to this organism.
Class: Environmental Information Processing > Membrane transport

Interactions and regulation (reference wiring, genes placed by orthology):
Key: -> activation, -| inhibition, => induced expression, =| repressed expression, --- binding, -+- dissociation, ..> indirect effect, -/- lost interaction, ... state change.
Orthophosphate is linked to the complex of pstB/AUL54_18220 [pstB] + AUL54_18215 [pstA] + AUL54_18210 [pstC] + AUL54_18205 [pstS] (relation type not given)
Teichoic acid is linked to the complex of AUL54_13180 [tagH] + AUL54_13175 [tagG] (relation type not given)
Alkanesulfonate is linked to the complex of ssuB/AUL54_06060 [ssuB] + ssuC/AUL54_06050 [ssuC] + AUL54_14880 [ssuA]/AUL54_06055 [ssuA] (relation type not given)
L-Aspartate/L-Glutamate/L-Glutamine is linked to the complex of AUL54_17545 [peb1A] + AUL54_17535 [peb1B]/AUL54_17540 [peb1B] + AUL54_17550 [peb1C] (relation type not given)
Molybdate is linked to the complex of AUL54_14355 [modB] + AUL54_14360 [modA] (relation type not given)
L-Cystine is linked to the complex of AUL54_08965 [tcyC] + AUL54_08960 [tcyB] + AUL54_08955 [tcyA] (relation type not given)
L-Cystine is linked to the complex of AUL54_14210 [tcyN] + AUL54_14205 [tcyM] + AUL54_14200 [tcyL] + AUL54_14195 [tcyK] + AUL54_14190 [tcyJ] (relation type not given)
Bacitracin is linked to the complex of AUL54_16060 [bceA] + AUL54_16065 [bceB] (relation type not given)
L-Arginine/L-Lysine/L-Histidine is linked to the complex of AUL54_18700 [artP] + AUL54_18705 [artQ] + AUL54_18710 [artR] (relation type not given)
S-Methyl-L-cysteine is linked to the complex of AUL54_08875 [yxeO] + AUL54_08880 [yxeN] + AUL54_08885 [yxeM] (relation type not given)
Maltose/Maltodextrin is linked to AUL54_11725 [msmX]/AUL54_14865 [msmX] (relation type not given)
Betaine/Choline/L-Proline is linked to the complex of AUL54_09200 [proV] + AUL54_09195 [proW] + AUL54_09190 [proX] (relation type not given)
Betaine/Choline/L-Proline is linked to the complex of AUL54_14035 [opuA]/AUL54_14060 [opuA] + AUL54_14040 [opuBD]/AUL54_14050 [opuBD]/AUL54_14075 [opuBD] + AUL54_14045 [opuC]/AUL54_14070 [opuC] (relation type not given)
Galactose oligosaccharide/Cyclomaltodextrin/Maltodextrin is linked to AUL54_11725 [msmX]/AUL54_14865 [msmX] (relation type not given)
Melibiose/Raffinose/Isomaltotriose is linked to the complex of AUL54_11725 [msmX]/AUL54_14865 [msmX] + AUL54_14850 [msmG] + AUL54_14845 [msmF] + AUL54_14840 [msmE] (relation type not given)
Mannitol/D-Sorbitol is linked to AUL54_11725 [msmX]/AUL54_14865 [msmX] (relation type not given)
D-Methionine is linked to the complex of AUL54_14675 [metN] + AUL54_14680 [metI] + AUL54_14685 [metQ] (relation type not given)
Sucrose/Maltose/alpha,alpha-Trehalose is linked to AUL54_11725 [msmX]/AUL54_14865 [msmX] (relation type not given)
Oligopeptide is linked to the complex of AUL54_04890 [oppF] + AUL54_04895 [oppD] + AUL54_04900 [oppC] + AUL54_04905 [oppB] + AUL54_04910 [oppA]/AUL54_07440 [oppA] (relation type not given)
Dipeptide is linked to the complex of AUL54_04135 [dppD] + AUL54_04140 [dppC] + AUL54_04145 [dppB1] + AUL54_04130 [dppE] (relation type not given)
Cellobiose is linked to AUL54_11725 [msmX]/AUL54_14865 [msmX] (relation type not given)
alpha-1,5-L-Arabinobiose/alpha-1,5-L-Arabinotriose/alpha-1,5-L-Arabinotetraose is linked to the complex of AUL54_11725 [msmX]/AUL54_14865 [msmX] + AUL54_16880 [araQ] + AUL54_16875 [araP] + AUL54_16870 [araN] (relation type not given)
Chitobiose is linked to AUL54_11725 [msmX]/AUL54_14865 [msmX] (relation type not given)
D-Glucose/D-Mannose is linked to AUL54_11725 [msmX]/AUL54_14865 [msmX] (relation type not given)
Adenosine/Inosine/Uridine is linked to the complex of AUL54_15395 [bmpA] + AUL54_15380 [nupC] + AUL54_15390 [nupA] + AUL54_15385 [nupB] (relation type not given)
Zinc cation is linked to the complex of AUL54_09250 [znuC] + AUL54_09245 [znuB] + AUL54_09255 [znuA] (relation type not given)
AI-2/D-Ribose/D-Xylose is linked to the complex of AUL54_13055 [rbsA] + rbsC + AUL54_13045 [rbsB] (relation type not given)
Biotin is linked to AUL54_05325 [bioY]/AUL54_15165 [bioY] (relation type not given)
Biotin is linked to the complex of AUL54_03995 [ecfT]/AUL54_09885 [ecfT] + cbiO + AUL54_05325 [bioY]/AUL54_15165 [bioY] (relation type not given)

Genes:
AUL54_14880: nitrate ABC transporter substrate-binding protein [K15553]
AUL54_06055: sulfonate ABC transporter substrate-binding protein [K15553]
ssuC (AUL54_14875): alkanesulfonate transporter permease subunit [K15554]
AUL54_06050: ABC transporter permease [K15554]
ssuB (AUL54_14870): aliphatic sulfonate ABC transporter ATP-binding protein [K15555; EC 7.6.2.14]
AUL54_06060: sulfonate ABC transporter ATP-binding protein [K15555; EC 7.6.2.14]
AUL54_14360: molybdenum ABC transporter substrate-binding protein [K02020]
AUL54_14355: molybdenum ABC transporter permease [K02018]
AUL54_09190: glycine/betaine ABC transporter [K02002]
AUL54_09195: glycine/betaine ABC transporter [K02001]
AUL54_09200: glycine betaine/L-proline ABC transporter ATP-binding protein [K02000; EC 7.6.2.9]
AUL54_14045: glycine/betaine ABC transporter substrate-binding protein [K05845]
AUL54_14070: glycine/betaine ABC transporter substrate-binding protein [K05845]
AUL54_14040: choline ABC transporter permease [K05846]
AUL54_14050: amino acid ABC transporter permease [K05846]
AUL54_14075: amino acid ABC transporter permease [K05846]
AUL54_14035: glycine/betaine ABC transporter ATP-binding protein [K05847; EC 7.6.2.9]
AUL54_14060: glycine/betaine ABC transporter ATP-binding protein [K05847; EC 7.6.2.9]
AUL54_11725: sugar ABC transporter ATP-binding protein [K10112; EC 7.5.2.-]
AUL54_14865: glycerol-3-phosphate ABC transporter ATP-binding protein [K10112; EC 7.5.2.-]
AUL54_14840: sugar ABC transporter substrate-binding protein [K10117]
AUL54_14845: ABC transporter permease [K10118]
AUL54_14850: ABC transporter permease [K10119]
AUL54_16870: arabinose-binding protein [K17234]
AUL54_16875: arabinose transporter permease [K17235]
AUL54_16880: arabinose transporter permease [K17236]
AUL54_15395: hypothetical protein [K07335]
AUL54_15385: branched-chain amino acid ABC transporter permease [K23535]
AUL54_15380: sugar ABC transporter permease [K23536]
AUL54_15390: heme ABC transporter ATP-binding protein [K23537]
AUL54_13045: D-ribose ABC transporter substrate-binding protein [K10439]
rbsC (AUL54_13050): ribose ABC transporter permease [K10440]
AUL54_13055: D-ribose transporter ATP-binding protein [K10441; EC 7.5.2.7]
AUL54_13060: ribose ABC transporter [K06726; EC 5.4.99.62]
AUL54_18205: phosphate-binding protein [K02040]
AUL54_18210: phosphate ABC transporter permease [K02037]
AUL54_18215: phosphate ABC transporter permease [K02038]
AUL54_18220: phosphate ABC transporter ATP-binding protein [K02036; EC 7.3.2.1]
pstB (AUL54_18225): phosphate ABC transporter ATP-binding protein [K02036; EC 7.3.2.1]
AUL54_17545: amino acid ABC transporter substrate-binding protein [K10039]
AUL54_17535: glutamine ABC transporter permease [K10040]
AUL54_17540: glutamine ABC transporter permease [K10040]
AUL54_17550: polar amino acid ABC transporter ATP-binding protein [K10041; EC 7.4.2.1]
AUL54_08955: L-cystine-binding protein TcyA [K02424]
AUL54_08960: cysteine ABC transporter permease [K10009]
AUL54_08965: polar amino acid ABC transporter ATP-binding protein [K10010; EC 7.4.2.1]
AUL54_14190: L-cystine-binding protein TcyJ [K16956]
AUL54_14195: L-cystine-binding protein TcyJ [K16957]
AUL54_14200: cysteine ABC transporter permease [K16958]
AUL54_14205: cysteine ABC transporter permease [K16959]
AUL54_14210: amino acid ABC transporter ATP-binding protein [K16960; EC 7.4.2.1]
AUL54_08885: ABC transporter substrate-binding protein [K16961]
AUL54_08880: ABC transporter permease [K16962]
AUL54_08875: amino acid ABC transporter ATP-binding protein [K16963]
AUL54_18700: ABC transporter substrate-binding protein [K23059]
AUL54_18705: arginine ABC transporter permease [K17077]
AUL54_18710: peptide ABC transporter ATP-binding protein [K23060; EC 7.4.2.1]
AUL54_14685: methionine ABC transporter substrate-binding protein [K02073]
AUL54_14680: methionine ABC transporter permease [K02072]
AUL54_14675: methionine ABC transporter ATP-binding protein [K02071]
AUL54_04910: ABC transporter substrate-binding protein [K15580]
AUL54_07440: hypothetical protein [K15580]
AUL54_04905: peptide ABC transporter permease [K15581]
AUL54_04900: diguanylate cyclase [K15582]
AUL54_04895: peptide ABC transporter ATP-binding protein [K15583]
AUL54_04890: peptide ABC transporter ATP-binding protein [K10823]
AUL54_04130: oligopeptide ABC transporter substrate-binding protein [K16199]
AUL54_04145: peptide ABC transporter permease [K16200]
AUL54_04140: diguanylate cyclase [K16201]
AUL54_04135: peptide ABC transporter ATP-binding protein [K16202]
AUL54_09255: zinc ABC transporter substrate-binding protein [K09815]
AUL54_09245: zinc ABC transporter permease [K09816]
AUL54_09250: zinc ABC transporter ATP-binding protein [K09817; EC 7.2.2.20]
AUL54_05325: biotin biosynthesis protein BioY [K03523]
AUL54_15165: BioY family transporter [K03523]
AUL54_03995: thiamine permease [K16785]
AUL54_09885: cobalt ABC transporter permease [K16785]
cbiO (AUL54_09895): energy-coupling factor transporter ATPase [K16786; EC 7.-.-.-]
cbiO (AUL54_09890): energy-coupling factor transporter ATPase [K16787; EC 7.-.-.-]
AUL54_13175: Teichoic acid translocation permease TagG [K09692]
AUL54_13180: teichoic acid ABC transporter ATP-binding protein [K09693; EC 7.5.2.4]
AUL54_16065: bacitracin ABC transporter permease [K11632]
AUL54_16060: bacitracin ABC transporter ATP-binding protein [K11631]
AUL54_14085: lantibiotic protection ABC transporter permease [K20491]
AUL54_14090: lantibiotic protection ABC transporter permease [K20492]
AUL54_14080: lantibiotic ABC transporter ATP-binding protein [K20490]
AUL54_13395: cell division protein FtsX [K09811]
AUL54_13390: cell division ATP-binding protein FtsE [K09812]
AUL54_16045: macrolide ABC transporter permease [K16918]
AUL54_16025: ABC transporter permease [K16919]
AUL54_16030: ABC transporter permease [K16919]
AUL54_16035: ABC transporter permease [K16919]
AUL54_16020: antibiotic ABC transporter ATP-binding protein [K16921]
AUL54_16040: ABC transporter ATP-binding protein [K16920]
AUL54_05635: multidrug ABC transporter ATP-binding protein [K18889]
AUL54_05630: multidrug ABC transporter permease [K18890]
AUL54_13570: multidrug ABC transporter permease [K18104; EC 7.6.2.2]
AUL54_06685: ABC transporter ATP-binding protein [K18887]
AUL54_06680: multidrug ABC transporter ATP-binding protein [K18888]
AUL54_11755: amino acid ABC transporter ATP-binding protein [K16012]
AUL54_11750: ATP-binding protein [K16013]
AUL54_07820: elongation factor 3 [K18231]
